One subsystem of Generic genome-scale metabolic model of Homo sapiens (WalhoutLab/eFPA), a genome-scale metabolic model of Homo sapiens: 524 reactions and 69 genes (part 1 of 3).

reaction | equation | compartment | EC | gene rule | PMID
Transport into the Mitochondria (Carnitine) | ocosatetraenoylcarnitine [cytosol] ⇌ ocosatetraenoylcarnitine [mitochondria] | several | - | SLC25A20 | -
Aldehyde Dehydrogenase (Pristanal, NAD) | H2O + NAD+ + 2(S)-pristanal → 2 H+ + NADH + pristanic acid | cytosol | - | ALDH3A2 | 11591435, 8528251
Fatty-Acid- Coenzyme A Ligase | ATP + CoA + pristanic acid → AMP + PPi + Pristanoyl Coenzyme A | cytosol | 6.2.1.3 | SLC27A2 | 11591435
RE3079 | ATP + CoA + pristanic acid ⇌ AMP + PPi + (2R)-pristanoyl-CoA | cytosol | 1.14.13.30 | - | 11356164
Transport into the Mitochondria (Carnitine) | eicosanoylcarnitine [cytosol] ⇌ eicosanoylcarnitine [mitochondria] | several | - | SLC25A20 | -
C160 Transport into the Mitochondria | L-palmitoylcarnitine [cytosol] ⇌ L-palmitoylcarnitine [mitochondria] | several | - | SLC25A20 | 14598172
C161 Transport into the Mitochondria | palmitoleoyl-carnitine [cytosol] ⇌ palmitoleoyl-carnitine [mitochondria] | several | 2.3.1.21 | SLC25A20 | -
C180 Transport into the Mitochondria | stearoylcarnitine [cytosol] ⇌ stearoylcarnitine [mitochondria] | several | - | SLC25A20 | 14598172
Arachidonic Acid Transport into the Mitochondria | arachidonyl-carnitine [cytosol] ⇌ arachidonyl-carnitine [mitochondria] | several | - | SLC25A20 | 14598172
C226 Transport into the Mitochondria | docosahexaenoylcarnitine [cytosol] ⇌ docosahexaenoylcarnitine [mitochondria] | several | - | - | 14598172
Transport into the Mitochondria (Carnitine) | (7Z,10Z,13Z,16Z,19Z)-docosapentaenoylcarnitine [cytosol] ⇌ (7Z,10Z,13Z,16Z,19Z)-docosapentaenoylcarnitine [mitochondria] | several | - | SLC25A20 | -
Transport into the Mitochondria (Carnitine) | (4Z,7Z,10Z,13Z,16Z)-docosapentaenoylcarnitine [cytosol] ⇌ (4Z,7Z,10Z,13Z,16Z)-docosapentaenoylcarnitine [mitochondria] | several | 3.5.4.12 | SLC25A20 | -
Transport into the Mitochondria (Carnitine) | eicosatrienoylcarnitine [cytosol] ⇌ eicosatrienoylcarnitine [mitochondria] | several | - | SLC25A20 | -
Transport of 2, 6 Dimethylheptanoyl Carnitine, Mitochondrial | 2,6-dimethylheptanoyl-carnitine [cytosol] ⇌ 2,6-dimethylheptanoyl-carnitine [mitochondria] | several | 2.5.1.1 | - | -
4, 8 Dimethylnonanoyl Carnitine Transport, Mitochondrial | 4,8-dimethylnonanoylcarnitine [cytosol] ⇌ 4,8-dimethylnonanoylcarnitine [mitochondria] | several | 2.3.1.21 | - | 9299016, 9819701
Transport of 8Z,11Z,14Z,17Z-Eicosatetraenoylcarnitine, Mitochondrial | (8Z,11Z,14Z,17Z)-eicosatetraenoylcarnitine [cytosol] ⇌ (8Z,11Z,14Z,17Z)-eicosatetraenoylcarnitine [mitochondria] | several | - | SLC25A20 | -
Fatty-Acyl-Acp Hydrolase | H2O + Cis-Tetradec-7-Enoyl-[Acyl-Carrier Protein] (N-C14:1) ⇌ (9E)-tetradecenoic acid + [ACP] + H+ | cytosol | 3.1.2.14 | OLAH | 9159116
Fatty-Acyl-Acp Hydrolase | H2O + Cis-Hexadec-9-Enoyl-[Acyl-Carrier Protein] (N-C16:1) ⇌ [ACP] + H+ + palmitolate | cytosol | 3.1.2.14 | OLAH | 9159116
Fatty-Acyl-Acp Hydrolase | H2O + Octadecanoyl-ACP (N-C18:0ACP) ⇌ [ACP] + H+ + stearate | cytosol | 3.1.2.14 | OLAH | 9159116
Fatty-Acyl-Acp Hydrolase | H2O + Cis-Octadec-11-Enoyl-[Acyl-Carrier Protein] (N-C18:1) ⇌ [ACP] + H+ + oleate | cytosol | 3.1.2.14 | OLAH | 9159116
Fatty-Acyl-Acp Hydrolase | H2O + Linoleic Acid ACP (All Cis) ⇌ [ACP] + H+ + linoleate | cytosol | 3.1.2.14 | - | 9159116
Fatty-Acyl-Acp Hydrolase | H2O + Linoelaidic Acid ACP (All Trans) ⇌ (6Z,9Z)-octadecadienoic acid + [ACP] + H+ | cytosol | 3.1.2.14 | - | 9159116
Fatty-Acyl-Acp Hydrolase | H2O + Octadecynoyl-ACP (N-C18:2ACP) ⇌ [ACP] + H+ + Octadecadienoate (N-C18:2) | cytosol | 3.1.2.14 | OLAH | 9159116
Long-Chain-Fatty-Acid---Coa Ligase | ATP + CoA + palmitolate → AMP + PPi + (2E)-hexadecenoyl-CoA | cytosol | 6.2.1.3 | ACSL4 or ACSL3 or ACSBG2 or SLC27A2 or ACSL1 or ACSL6 or ACSL5 | 8584017
Carnitine O-Palmitoyltransferase | L-carnitine + (2E)-hexadecenoyl-CoA ⇌ CoA + hexadecenoylcarnitine(9) | cytosol | 2.3.1.21 | CPT1A or CPT1C or CPT1B | -
C161 Transport into the Mitochondria | hexadecenoylcarnitine(9) [cytosol] ⇌ hexadecenoylcarnitine(9) [mitochondria] | several | 2.3.1.21 | SLC25A20 | -
C161 Transport into the Mitochondria | CoA + hexadecenoylcarnitine(9) ⇌ (2E)-hexadecenoyl-CoA + L-carnitine | mitochondria | 2.3.1.21 | CPT2 | -
Beta Oxidation Fatty Acid | (2E)-hexadecenoyl-CoA + 4 CoA + 3 FAD + 4 H2O + 4 NAD+ → 4 acetyl-CoA + 3 FADH2 + 4 H+ + 4 NADH + octanoyl-CoA | mitochondria | 4.2.1.74 | ACADM or ACADS | -
Acetyl Coenzyme A C-Acyltransferase | CoA + 3-Oxo-Cis-8-Tetradecenoyl Coenzyme A ⇌ acetyl-CoA + Cis-6-Dodecenoyl Coenzyme A | mitochondria | 2.3.1.16 | HADHA or HADHB or ACAA2 | 10407780, 7775433
Acyl Coenzyme A Oxidase | O2 + Cis-6-Dodecenoyl Coenzyme A → H2O2 + trans,cis-lauro-2,6-dienoyl-CoA | mitochondria | 1.3.3.6 | ACOX1 | 11356164, 7775433
Beta Oxidation of Med/Long Chain Fatty Acid | 3 CoA + 3 FAD + 3 H2O + 3 NAD+ + octanoyl-CoA → 4 acetyl-CoA + 3 FADH2 + 3 H+ + 3 NADH | mitochondria | 1.3.99.3 | ACADM or ACADS | 2565344, 3035565
Trans-Oct-2-Enoyl Coenzyme A Reductase | NADP+ + octanoyl-CoA ⇌ (2E)-octenoyl-CoA + H+ + NADPH | mitochondria | 1.3.1.38 | PECR or MECR | 12654921
Acyl-CoA Oxidase | octanoyl-CoA + ubiquinone → (2E)-octenoyl-CoA + ubiquinol | mitochondria | 1.3.3.6 | ACOX3 or ACOX1 | 17603022, 1774065, 3597357, 6240978, 7876265
Fatty Acid Beta Oxidation (C8->C6), Mitochondrial | CoA + FAD + H2O + NAD+ + octanoyl-CoA → acetyl-CoA + FADH2 + H+ + hexanoyl-CoA + NADH | mitochondria | - | ACADM and ECHS1 and HADH and ACAA2 | 20195903, 20490924
Trans-Hex-2-Enoyl Coenzyme A Reductase | (2E)-hexenoyl-CoA + H+ + NADPH ⇌ hexanoyl-CoA + NADP+ | mitochondria | 1.3.1.38 | PECR or MECR | 12654921
Acyl-CoA Oxidase | hexanoyl-CoA + ubiquinone → (2E)-hexenoyl-CoA + ubiquinol | mitochondria | 1.3.3.6 | ACOX3 or ACOX1 | 17603022, 1774065, 3597357, 6240978, 7876265
Fatty Acid Beta Oxidation (C6:1->C4:0), Mitochondrial | (2E)-hexenoyl-CoA + CoA + H2O + NAD+ → acetyl-CoA + butyryl-CoA + H+ + NADH | mitochondria | - | ECHS1 and HADH and ACAA2 | 20195903, 20490924
Fatty Acid Beta Oxidation (C4->C2), Mitochondrial | butyryl-CoA + CoA + FAD + H2O + NAD+ → 2 acetyl-CoA + FADH2 + H+ + NADH | mitochondria | - | ACADS and ECHS1 and HADH and ACAA2 | 20195903, 20490924
Fatty Acid Beta Oxidation (C6->C4), Mitochondrial | CoA + FAD + H2O + hexanoyl-CoA + NAD+ → acetyl-CoA + butyryl-CoA + FADH2 + H+ + NADH | mitochondria | - | ACADM and ECHS1 and HADH and ACAA2 | 20195903, 20490924
Acyl-Coenzyme A Hydrolase, Mitochondrial | H2O + hexanoyl-CoA → CoA + H+ + Hexanoate (N-C6:0) | mitochondria | - | - | -
Trans-Hexadec-2-Enoyl Coenzyme A Reductase | NADP+ + palmitoyl-CoA ⇌ (2E)-hexadecenoyl-CoA + H+ + NADPH | mitochondria | 1.3.1.38 | PECR or MECR | 12654921
Transport of Octadecenoyl Coenzyme A into Mitochondrial Matrix | CoA + octadecenoylcarnitine(5) ⇌ L-carnitine + oleoyl-CoA | mitochondria | 2.3.1.21 | CPT2 | 1528846, 1988962
Carnitine Transferase | (9E)-octadecenoylcarnitine + CoA ⇌ (2E)-octadecenoyl-CoA + L-carnitine | mitochondria | 2.6.1.1 | CPT2 | -
Beta Oxidation Fatty Acid | (2E)-octadecenoyl-CoA + 5 CoA + 4 FAD + 5 H2O + 5 NAD+ → 5 acetyl-CoA + 4 FADH2 + 5 H+ + 5 NADH + octanoyl-CoA | mitochondria | 4.2.1.74 | ACADM or ACADS | -
Carnitine Transferase | CoA + hexacosanoylcarnitine ⇌ L-carnitine + hexacosanoyl-CoA | mitochondria | - | CPT2 | -
Transport into the Mitochondria (Carnitine) | CoA + tetracosanoylcarnitine ⇌ L-carnitine + tetracosanoyl-CoA | mitochondria | - | CPT2 | -
Carnitine Transferase | CoA + Alpha-Linolenyl Carnitine ⇌ L-carnitine + linolenoyl-CoA | mitochondria | - | CPT2 | -
Carnitine Transferase | CoA + (15Z)-tetracosenoylcarnitine ⇌ L-carnitine + (15Z)-tetracosenoyl-CoA | mitochondria | 2.1.1.28 | CPT2 | -
Carnitine Transferase | CoA + (9Z,12Z,15Z,18Z,21Z)-tetracosapentaenoylcarnitine ⇌ L-carnitine + (9Z,12Z,15Z,18Z,21Z)-tetracosapentaenoyl-CoA | mitochondria | - | CPT2 | -
Carnitine Transferase | CoA + (6Z,9Z,12Z,15Z,18Z)-tetracosapentaenoylcarnitine ⇌ L-carnitine + (6Z,9Z,12Z,15Z,18Z)-tetracosapentaenoyl-CoA | mitochondria | - | CPT2 | -
Carnitine Transferase | CoA + (9Z,12Z,15Z,18Z)-tetracosatetraenoylcarnitine ⇌ L-carnitine + (9Z,12Z,15Z,18Z)-tetracosatetraenoyl-CoA | mitochondria | 3.6.1.15 | CPT2 | -
Active Transport | L-carnitine [mitochondria] + propanoyl-CoA [cytosol] ⇌ L-carnitine [cytosol] + propanoyl-CoA [mitochondria] | several | - | - | 12133002, 4475632, 5810070
Transport of Octadecenoyl Coenzyme A into Mitochondrial Matrix | L-carnitine + oleoyl-CoA ⇌ CoA + octadecenoylcarnitine(5) | cytosol | 2.3.1.21 | CPT1A or CPT1C or CPT1B | 1988962
C181 Transport into the Mitochondria | octadecenoylcarnitine(5) [cytosol] ⇌ octadecenoylcarnitine(5) [mitochondria] | several | 2.3.1.21 | SLC25A20 | 14598172
Carnitine Octadecenoyl Transferase | CoA + octadecenoylcarnitine(5) ⇌ L-carnitine + oleoyl-CoA | cytosol | - | - | 21749716
Carnitine O-Palmitoyltransferase | (2E)-octadecenoyl-CoA + L-carnitine ⇌ (9E)-octadecenoylcarnitine + CoA | cytosol | 2.3.1.21 | CPT1A or CPT1C or CPT1B | -
Transport of (9E)-Octadecenoylcarnitine, Mitochondrial | (9E)-octadecenoylcarnitine [cytosol] ⇌ (9E)-octadecenoylcarnitine [mitochondria] | several | 2.3.1.21 | SLC25A20 | -
Carnitine O-Palmitoyltransferase | L-carnitine + linolenoyl-CoA ⇌ CoA + Alpha-Linolenyl Carnitine | cytosol | 2.3.1.21 | CPT1A or CPT1C or CPT1B | -
Transport into the Mitochondria (Carnitine) | Alpha-Linolenyl Carnitine [cytosol] ⇌ Alpha-Linolenyl Carnitine [mitochondria] | several | - | SLC25A20 | -
Production of Decanoylcarnitine | decanoyl-CoA + L-carnitine ⇌ CoA + Decanoyl Carnitine | cytosol | - | CPT1A or CPT1C or CPT1B | 18767270, 18075239
Transport of Decanoyl Carnitine into Extra Cellular Space | Decanoyl Carnitine [cytosol] → Decanoyl Carnitine [extracellular] | several | - | - | -
Production of Decenoylcarnitine | L-carnitine + Decenoyl Coenzyme A ⇌ CoA + Decenoyl Carnitine | cytosol | - | CPT1A or CPT1C or CPT1B | 7551818
Transport of Decenoyl Carnitine into Extra Cellular Space | Decenoyl Carnitine [cytosol] → Decenoyl Carnitine [extracellular] | several | - | - | -
Production of Decadienoylcarnitine | L-carnitine + Decadienoyl Coenzyme A ⇌ CoA + Decadienoyl Carnitine | cytosol | - | CPT1A or CPT1C or CPT1B | 19578400
Transport of Decadienoyl Carnitine into the Extra Cellular Space | Decadienoyl Carnitine [cytosol] → Decadienoyl Carnitine [extracellular] | several | - | - | 21215187
Production of Sebacoylcarnitine | L-carnitine + Sebacoyl Coenzyme A ⇌ CoA + Sebacoyl Carnitine | cytosol | - | CPT1A or CPT1C or CPT1B | 20173117
Transport of Sebacoyl Carnitine into Cytosol | Sebacoyl Carnitine [peroxisome] ⇌ Sebacoyl Carnitine [cytosol] | several | - | SLC25A20 | -
Transport of Sebacoyl Carnitine into Extra Cellular Space | Sebacoyl Carnitine [cytosol] → Sebacoyl Carnitine [extracellular] | several | - | - | 6959231, 3119938
Production of 3-Ohdecanoylcarnitinec | L-carnitine + (S)-hydroxydecanoyl-CoA ⇌ CoA + 3-Hydroxydecanoylcarnitine | cytosol | - | CPT1A or CPT1C or CPT1B | -
Transport of 3-Hydroxydecanoyl Carnitine into Extra Cellular Space | 3-Hydroxydecanoylcarnitine [cytosol] → 3-Hydroxydecanoylcarnitine [extracellular] | several | - | - | -
Production of Dodecanoylcarnitine | lauroyl-CoA + L-carnitine ⇌ CoA + Lauroyl Carnitine | cytosol | - | CPT1A or CPT1C or CPT1B | 12828998, 9498103, 3955080
Transport of Lauroyl Carnitine into Extra Cellular Space | Lauroyl Carnitine [cytosol] → Lauroyl Carnitine [extracellular] | several | - | - | 12828998, 9498103
Production of Dodecenoylcarnitine | L-carnitine + (2E)-dodecenoyl-CoA ⇌ CoA + Dodecenoyl Carnitine | cytosol | - | CPT1A or CPT1C or CPT1B | 18678604
Transport of Dodecenoyl Carnitine into Extra Cellular Space | Dodecenoyl Carnitine [cytosol] → Dodecenoyl Carnitine [extracellular] | several | - | - | -
Production of 3-Ohdodecanoylcarnitinec | L-carnitine + (S)-3-hydroxydodecanoyl-CoA ⇌ CoA + 3-Hydroxydodecanoylcarnitine | cytosol | - | CPT1A or CPT1C or CPT1B | -
Transport of 3-Hydroxydodecanoyl Carnitine into Extra Cellular Space | 3-Hydroxydodecanoylcarnitine [cytosol] → 3-Hydroxydodecanoylcarnitine [extracellular] | several | - | - | -
Production of Myristoylcarnitine | L-carnitine + myristoyl-CoA ⇌ CoA + tetradecanoylcarnitine | cytosol | - | CPT1A or CPT1C or CPT1B | 19137688, 15653102, 12403251
Production of Tetradecenoylcarnitine | L-carnitine + Tetradecenoyl Coenzyme A ⇌ CoA + Tetradecenoyl Carnitine | cytosol | - | CPT1A or CPT1C or CPT1B | 19327992, 18670371, 15466478, 11433098
Transport of Tetradecenoyl Carnitine into Extra Cellular Space | Tetradecenoyl Carnitine [cytosol] → Tetradecenoyl Carnitine [extracellular] | several | - | - | -
Production of 3-Hydroxytetradecenoyl Carnitine | L-carnitine + 3-Hydroxy Tetradecenoyl-7 Coenzyme A ⇌ CoA + 3-Hydroxy Tetradecenoyl-7-Carnitine | cytosol | - | CPT1A or CPT1C or CPT1B | 21281499
Excretion of 3-Hydroxy Tetradecenoyl-7-Carnitine | 3-Hydroxy Tetradecenoyl-7-Carnitine [cytosol] → 3-Hydroxy Tetradecenoyl-7-Carnitine [extracellular] | several | - | - | 21281499
Production of Tetradecadienoylcarnitine | L-carnitine + Tetradecadienoyl Coenzyme A ⇌ CoA + Tetradecadienoyl Carnitine | cytosol | - | CPT1A or CPT1C or CPT1B | 11433098
Transport of Tetradecadienoyl Carnitine into Extra Cellular Space | Tetradecadienoyl Carnitine [cytosol] → Tetradecadienoyl Carnitine [extracellular] | several | - | - | -
Production of 3-Hydroxytetradeca Dienoyl Carnitine | L-carnitine + 3-Hydroxy Trans5,8Tetradecadienoyl Coenzyme A ⇌ CoA + 3-Hydroxy Trans5,8Tetradecadienoyl Carnitine | cytosol | - | CPT1A or CPT1C or CPT1B | 21281499
Excretion of 3-Hydroxy Trans5,8Tetradecadienoyl Carnitine | 3-Hydroxy Trans5,8Tetradecadienoyl Carnitine [cytosol] → 3-Hydroxy Trans5,8Tetradecadienoyl Carnitine [extracellular] | several | - | - | 21281499
Production of 3-Hydroxytetradecanoylcarnitine | L-carnitine + (S)-3-hydroxytetradecanoyl-CoA ⇌ CoA + 3-Hydroxy-Tetradecanoyl Carnitine | cytosol | - | CPT1A or CPT1C or CPT1B | -
Transport of 3-Hydroxy-Tetradecanoyl Carnitine into Extra Cellular Space | 3-Hydroxy-Tetradecanoyl Carnitine [cytosol] → 3-Hydroxy-Tetradecanoyl Carnitine [extracellular] | several | - | - | 20583174
Production of 3-Hydroxyhexadecenoylcarnitine | L-carnitine + 3-Hydroxyhexadecenoyl Coenzyme A ⇌ CoA + 3-Hydroxyhexadecenoylcarnitine | cytosol | - | CPT1A or CPT1C or CPT1B | -
Transport of 3-Hydroxyhexadecenoyl Carnitine into Extra Cellular Space | 3-Hydroxyhexadecenoylcarnitine [cytosol] → 3-Hydroxyhexadecenoylcarnitine [extracellular] | several | - | - | -
Production of 3-Hydroxy Hexadecadienoyl Carnitine | L-carnitine + 3-Hydroxy Trans7,10-Hexadecadienoyl Coenzyme A ⇌ CoA + 3-Hydroxy Trans7,10-Hexadecadienoyl Carnitine | cytosol | - | CPT1A or CPT1C or CPT1B | 21281499
Excretion of 3-Hydroxy Trans7,10-Hexadecadienoyl Carnitine | 3-Hydroxy Trans7,10-Hexadecadienoyl Carnitine [cytosol] → 3-Hydroxy Trans7,10-Hexadecadienoyl Carnitine [extracellular] | several | - | - | 21281499
Production of Hexadecanedioylcarnitine | L-carnitine + Hexadecanedioyl Coenzyme A ⇌ CoA + Hexadecanedioic Acid Mono-L-Carnitine Ester | cytosol | - | CPT1A or CPT1C or CPT1B | 20173117
Transport of Hexadecanedioic Acid Mono-L-Carnitine Ester into Extra Cellular Space | Hexadecanedioic Acid Mono-L-Carnitine Ester [cytosol] → Hexadecanedioic Acid Mono-L-Carnitine Ester [extracellular] | several | - | - | -
Production of 3-Hydroxyhexadecanoylcarnitinec | L-carnitine + 3-Hydroxyhexadecanoyl Coenzyme A ⇌ CoA + 3-Hydroxyhexadecanoylcarnitine | cytosol | - | CPT1A or CPT1C or CPT1B | -
Transport of 3-Hydroxyhexadecanoyl Carnitine into Extra Cellular Space | 3-Hydroxyhexadecanoylcarnitine [cytosol] → 3-Hydroxyhexadecanoylcarnitine [extracellular] | several | - | - | -
Production of 3-Hydroxyoctadecenoylcarnitinec | L-carnitine + 3-Hydroxyoctadecenoyl Coenzyme A ⇌ CoA + 3-Hydroxy-Octadecenoyl Carnitine | cytosol | - | CPT1A or CPT1C or CPT1B | -
Transport of 3-Hydroxy-Octadecenoyl Carnitine into Extra Cellular Space | 3-Hydroxy-Octadecenoyl Carnitine [cytosol] → 3-Hydroxy-Octadecenoyl Carnitine [extracellular] | several | - | - | -
Production of 3-Hydroxyoctadecadienoylcarnitine | L-carnitine + 3-Hydroxyoctadecadienoyl Coenzyme A ⇌ CoA + 3-Hydroxyoctadecadienoylcarnitine | cytosol | - | CPT1A or CPT1C or CPT1B | -
Transport of 3-Hydroxyoctadecadienoyl Carnitine into Extra Cellular Space | 3-Hydroxyoctadecadienoylcarnitine [cytosol] → 3-Hydroxyoctadecadienoylcarnitine [extracellular] | several | - | - | -
Production of 3-Hydroxyoctadecanoylcarnitine | L-carnitine + (S)-3-Hydroxyoctadecanoyl Coenzyme A ⇌ CoA + 3-Hydroxyoctadecanoyl Carnitine | cytosol | - | CPT1A or CPT1C or CPT1B | 7977144
Transport of 3-Hydroxyoctadecanoyl Carnitine into Extra Cellular Space | 3-Hydroxyoctadecanoyl Carnitine [cytosol] → 3-Hydroxyoctadecanoyl Carnitine [extracellular] | several | - | - | -
Production of 3-Hydroxybytyryl Carnitinec | L-carnitine + (R)-3-hydroxybutanoyl-CoA ⇌ CoA + 3-Hydroxy Butyryl Carnitine | cytosol | - | CPT1A or CPT1C or CPT1B | 17442642
Transport of 3-Hydroxy Butyryl Carnitine into Extra Cellular Space | 3-Hydroxy Butyryl Carnitine [cytosol] → 3-Hydroxy Butyryl Carnitine [extracellular] | several | - | - | 20157782, 11489939
Production of Isovalerylcarnitine | L-carnitine + isovaleryl-CoA ⇌ CoA + Isovaleryl Carnitine | cytosol | - | CPT1A or CPT1C or CPT1B | 20807522, 20591710
Transport of Isovaleryl Carnitine into the Extra Cellular Space | Isovaleryl Carnitine [cytosol] → Isovaleryl Carnitine [extracellular] | several | - | - | -
Production of Tiglylcarnitine | L-carnitine + tiglyl-CoA ⇌ CoA + Tiglyl Carnitine | cytosol | - | CPT1A or CPT1C or CPT1B | 8930414, 14518824
Transport of Tiglyl Carnitine into the Extra Cellular Fluid | Tiglyl Carnitine [cytosol] → Tiglyl Carnitine [extracellular] | several | - | - | 20157782
Production of Hexanoylcarnitine | hexanoyl-CoA + L-carnitine ⇌ CoA + Hexanoyl Carnitine | cytosol | - | CPT1A or CPT1C or CPT1B | 8214594, 8496747, 8491807
Transport of Hexanoyl Carnitine into the Extra Cellular Fluid | Hexanoyl Carnitine [cytosol] → Hexanoyl Carnitine [extracellular] | several | - | - | -
Production of Adipoylcarnitine | L-carnitine + Adipoyl Coenzyme A ⇌ CoA + Adipoyl Carnitine | cytosol | - | CPT1A or CPT1C or CPT1B | -
Transport of Adipoyl Carnitine into Cytosol | Adipoyl Carnitine [peroxisome] ⇌ Adipoyl Carnitine [cytosol] | several | - | SLC25A20 | -
Transport of Adipoyl Carnitine into the Extra Cellular Fluid | Adipoyl Carnitine [cytosol] → Adipoyl Carnitine [extracellular] | several | - | - | -
Production of Ocetenoylcarnitine | L-carnitine + Octenoyl Coenzyme A ⇌ CoA + Octenoyl Carnitine | cytosol | - | CPT1A or CPT1C or CPT1B | -
Transport of Octenoyl Carnitine into the Extra Cellular Space | Octenoyl Carnitine [cytosol] → Octenoyl Carnitine [extracellular] | several | - | - | -
Production of Suberylcarnitine | L-carnitine + Suberyl Coenzyme A ⇌ CoA + Suberyl Carnitine | cytosol | - | CPT1A or CPT1C or CPT1B | -
Transport of Suberyl Carnitine into the Extra Cellular Space | Suberyl Carnitine [cytosol] → Suberyl Carnitine [extracellular] | several | - | - | 6959231
Transport of Suberyl Carnitine into Cytosol | Suberyl Carnitine [peroxisome] ⇌ Suberyl Carnitine [cytosol] | several | - | SLC25A20 | -
Formation of Dodecanedioyl Carnitine | L-carnitine + Dodecanedioyl Coenzyme A ⇌ CoA + Dodecanedioyl Carnitine | cytosol | - | CPT1A or CPT1C or CPT1B | -
Excretion of Dodecanedioyl Carnitine | Dodecanedioyl Carnitine [cytosol] → Dodecanedioyl Carnitine [extracellular] | several | - | - | -
Transport of Dodecanedioyl Carnitine into Cytosol | Dodecanedioyl Carnitine [peroxisome] ⇌ Dodecanedioyl Carnitine [cytosol] | several | - | SLC25A20 | -
Malonylcoa->Malonylcarnitine | L-carnitine + malonyl-CoA ⇌ CoA + Malonyl Carnitine | cytosol | - | CPT1A or CPT1C or CPT1B | 12651823, 18192268
Transport of Malonyl Carnitine into Extra Cellular Space | Malonyl Carnitine [cytosol] → Malonyl Carnitine [extracellular] | several | - | - | -
Succ->C4Dcc | L-carnitine + succinyl-CoA ⇌ CoA + Succinyl Carnitine | cytosol | - | CPT1A or CPT1C or CPT1B | 15060085
Transport of Succinyl Carnitine into Cytosol | Succinyl Carnitine [peroxisome] ⇌ Succinyl Carnitine [cytosol] | several | - | SLC25A20 | -
Transport of Succinyl Carnitine into the Extra Cellular Space | Succinyl Carnitine [cytosol] → Succinyl Carnitine [extracellular] | several | - | - | -
Production of Glutaryl Carnitine | H+ + L-carnitine + glutaryl-CoA ⇌ CoA + Glutaryl Carnitine | cytosol | - | CPT1A or CPT1C or CPT1B | 16602100
Transport of Glutaryl Carnitine into the Extra Cellular Fluid | Glutaryl Carnitine [cytosol] → Glutaryl Carnitine [extracellular] | several | - | - | -
(3-Hydroxyisovalerylcoa->3-Hydroxyisovalerylcarnitine) | L-carnitine + 3-Hydroxyisovaleryl Coenzyme A ⇌ CoA + 3-Hydroxy-Isovaleryl Carnitine | cytosol | - | CPT1A or CPT1C or CPT1B | -
Transport of 3-Hydroxy-Isovaleryl Carnitine into Extra Cellular Space | 3-Hydroxy-Isovaleryl Carnitine [cytosol] → 3-Hydroxy-Isovaleryl Carnitine [extracellular] | several | - | - | -
Transport of 11-Octadecenoyl Carnitine into the Mitochondrial Matrix | L-carnitine + 11-Octadecenoyl Coenzyme A ⇌ CoA + 11-Octadecenoyl Carnitine | cytosol | - | CPT1A or CPT1C or CPT1B | -
Transport of 11-Octadecenoyl Carnitine into the Mitochondrial Matrix | 11-Octadecenoyl Carnitine [cytosol] ⇌ 11-Octadecenoyl Carnitine [mitochondria] | several | - | SLC25A20 | -
Transport of 11-Octadecenoyl Carnitine into the Mitochondrial Matrix | CoA + 11-Octadecenoyl Carnitine ⇌ L-carnitine + 11-Octadecenoyl Coenzyme A | mitochondria | - | CPT2 | -
Transport of Octadecenoyl Coenzyme A into Mitochondrial Matrix | CoA + Octadecenoyl Carnitine (Hypothetical, Position Of Double Bond Unknown) ⇌ L-carnitine + Octadecenoyl Coenzyme A | mitochondria | - | CPT2 | -
Fatty Acid Beta Oxidation (C18:1->C18:1Oh), Mitochondrial | FAD + H2O + Octadecenoyl Coenzyme A → FADH2 + 3-Hydroxyoctadecenoyl Coenzyme A | mitochondria | - | ACADVL and HADHA | 9510849
Transport of 3-Hydroxyoctadecenoylcoa from Mitochondria into the Cytosol | 3-Hydroxyoctadecenoyl Coenzyme A [mitochondria] ⇌ 3-Hydroxyoctadecenoyl Coenzyme A [cytosol] | several | - | DBI | 20511713, 11859412, 16908521, 8001684
Beta Oxidation Fatty Acid | 5 CoA + 4 FAD + 5 H2O + 5 NAD+ + 11-Octadecenoyl Coenzyme A → 5 acetyl-CoA + 4 FADH2 + 5 H+ + 5 NADH + octanoyl-CoA | mitochondria | 4.2.1.74 | ACADM or ACADS | -
Fatty Acid Beta Oxidation (C18:1->C16:1), Mitochondrial | CoA + FAD + H2O + NAD+ + 11-Octadecenoyl Coenzyme A → acetyl-CoA + FADH2 + H+ + NADH + palmitoleoyl-CoA | mitochondria | - | ACADVL and HADHA and HADHB | 20195903, 20490924
Beta Oxidation Fatty Acid | 4 CoA + 3 FAD + 4 H2O + 4 NAD+ + palmitoleoyl-CoA → 4 acetyl-CoA + 3 FADH2 + 4 H+ + 4 NADH + octanoyl-CoA | mitochondria | 4.2.1.74 | ACADM or ACADS | -
Fatty Acid Beta Oxidation (C16:1->C14:1), Mitochondrial | CoA + FAD + H2O + NAD+ + palmitoleoyl-CoA → acetyl-CoA + FADH2 + H+ + NADH + 7-Tetradecenoyl Coenzyme A | mitochondria | - | ACADVL and HADHA and HADHB | 20195903, 20490924
Fatty Acid Beta Oxidation (C14:1->C12:1), Mitochondrial | CoA + FAD + H2O + NAD+ + 7-Tetradecenoyl Coenzyme A → acetyl-CoA + FADH2 + H+ + NADH + 5-Dodecenoyl Coenzyme A | mitochondria | - | ACADVL and HADHA and HADHB | 20195903, 20490924
Fatty Acid Beta Oxidation (C12:1->C10:1), Mitochondrial | CoA + FAD + H2O + NAD+ + 5-Dodecenoyl Coenzyme A → acetyl-CoA + FADH2 + H+ + NADH + trans-3-decenoyl-CoA | mitochondria | - | ACADM and ECHS1 and HADH and ACAA2 | 20195903, 20490924
Fatty Acid Beta Oxidation (C14:1->C14:1Oh), Mitochondrial | FAD + H2O + 7-Tetradecenoyl Coenzyme A → FADH2 + 3-Hydroxy Tetradecenoyl-7 Coenzyme A | mitochondria | - | ACADVL and HADHA | 21281499
Transport of 3-Hydroxytetradecenoyl Coenzyme A from Mitochondria into Cytosol | 3-Hydroxy Tetradecenoyl-7 Coenzyme A [mitochondria] ⇌ 3-Hydroxy Tetradecenoyl-7 Coenzyme A [cytosol] | several | - | DBI | 20511713, 11859412, 16908521, 8001684
Production of 3-Hydroxyhexadecenoylcoa | FAD + H2O + palmitoleoyl-CoA → FADH2 + 3-Hydroxyhexadecenoyl Coenzyme A | mitochondria | - | ACADVL and HADHA | 9510849
Transport of 3-Hydroxyhexadecenoylcoa from Mitochondria into the Cytosol | 3-Hydroxyhexadecenoyl Coenzyme A [mitochondria] ⇌ 3-Hydroxyhexadecenoyl Coenzyme A [cytosol] | several | - | DBI | 20511713, 11859412, 16908521, 8001684
Transport of Octadecenoyl Coenzyme A into Mitochondrial Matrix | L-carnitine + Octadecenoyl Coenzyme A ⇌ CoA + Octadecenoyl Carnitine (Hypothetical, Position Of Double Bond Unknown) | cytosol | - | CPT1A or CPT1C or CPT1B | -
Transport of Octadecenoyl Coenzyme A into Mitochondrial Matrix | Octadecenoyl Carnitine (Hypothetical, Position Of Double Bond Unknown) [cytosol] ⇌ Octadecenoyl Carnitine (Hypothetical, Position Of Double Bond Unknown) [mitochondria] | several | - | SLC25A20 | -
Beta Oxidation of Fatty Acid | 5 CoA + 2 FAD + 5 H2O + linolenoyl-CoA + 5 NAD+ → 5 acetyl-CoA + 2 FADH2 + 5 H+ + 5 NADH + octanoyl-CoA | mitochondria | 4.2.1.74 | ACADM or ACADS | -
Fatty Acid Beta Oxidation (C18:3->C16:3), Mitochondrial | CoA + FAD + H2O + linolenoyl-CoA + NAD+ → acetyl-CoA + FADH2 + H+ + NADH + 7,10,13-Hexadecatrienoyl Coenzyme A | mitochondria | - | ACADVL and HADHA and HADHB | 20195903, 20490924
Fatty Acid Beta Oxidation (C16:3->C14:3), Mitochondrial | CoA + FAD + H2O + NAD+ + 7,10,13-Hexadecatrienoyl Coenzyme A → acetyl-CoA + FADH2 + H+ + NADH + 5,8,11-Tetradecatrienoyl Coenzyme A | mitochondria | - | ACADVL and HADHA and HADHB | 20195903, 20490924
Fatty Acid Beta Oxidation (C14:3->C12:3), Mitochondrial | CoA + FAD + H2O + NAD+ + 5,8,11-Tetradecatrienoyl Coenzyme A → acetyl-CoA + FADH2 + H+ + NADH + 3,6,9-Dodecatrienoyl Coenzyme A | mitochondria | - | ACADVL and HADHA and HADHB | 20195903, 20490924
Isomerization (C12:3), Mitochondrial | 3,6,9-Dodecatrienoyl Coenzyme A → 2,6,9-Dodecatrienoyl Coenzyme A | mitochondria | - | ECI1 | -
Fatty Acid Beta Oxidation (C12:3->C10:2), Mitochondrial | CoA + H2O + NAD+ + 2,6,9-Dodecatrienoyl Coenzyme A → acetyl-CoA + H+ + NADH + 4,7-Decadienoyl Coenzyme A | mitochondria | - | ECHS1 and HADH and ACAA2 | 20195903, 20490924
Fatty Acid Beta Oxidation (C10:2->C10:3), Mitochondrial | FAD + 4,7-Decadienoyl Coenzyme A → FADH2 + 2,4,7-Decatrienoyl Coenzyme A | mitochondria | - | ACADM | 15337167
Fatty Acid Beta Oxidation (C10:3->C10:2), Mitochondrial | H+ + NADPH + 2,4,7-Decatrienoyl Coenzyme A → NADP+ + 3,7-Decadienoyl Coenzyme A | mitochondria | - | DECR1 | 7818482
Isomerization (C10:2), Mitochondrial | 3,7-Decadienoyl Coenzyme A → 2,7-Decadienoyl Coenzyme A | mitochondria | - | ECI1 | -
Fatty Acid Beta Oxidation (C10:2->C8:1), Mitochondrial | CoA + H2O + NAD+ + 2,7-Decadienoyl Coenzyme A → acetyl-CoA + H+ + NADH + 5-Octenoyl Coenzyme A | mitochondria | - | ECHS1 and HADH and ACAA2 | 20195903, 20490924
Fatty Acid Beta Oxidation (C8:1->C6:1), Mitochondrial | CoA + FAD + H2O + NAD+ + 5-Octenoyl Coenzyme A → acetyl-CoA + FADH2 + H+ + NADH + 3-Hexenoyl Coenzyme A | mitochondria | - | ACADM and ECHS1 and HADH and ACAA2 | 20195903, 20490924
Isomerization (C6:1), Mitochondrial | 3-Hexenoyl Coenzyme A → (2E)-hexenoyl-CoA | mitochondria | - | ECI1 | -
Hydrolysis of 7, 10, 13-Hexadecatrienoylcoa to 7, 10, 13-Hexadecatrienoic Acid | H2O + 7,10,13-Hexadecatrienoyl Coenzyme A → CoA + H+ + (Z,Z,Z)-7,10,13-Hexadecatrienoic Acid | mitochondria | 3.1.2.2 | ACOT7 or ACOT8 or ACOT13 or ACOT2 | 11755680
Beta Oxidation Fatty Acid | 5 CoA + 4 FAD + 5 H2O + 5 NAD+ + oleoyl-CoA → 5 acetyl-CoA + 4 FADH2 + 5 H+ + 5 NADH + octanoyl-CoA | mitochondria | 4.2.1.74 | ACADM or ACADS | -
Fatty-Acid- Coenzyme A Ligase | ATP + CoA + elaidate ⇌ (2E)-octadecenoyl-CoA + AMP + PPi | cytosol | 6.2.1.3 | ACSL1 | 15292367
Fatty-Acid- Coenzyme A Ligase | ATP + CoA + Phytanate ⇌ AMP + phytanoyl-CoA + PPi | cytosol | 6.2.1.3 | SLC27A2 | -
Fatty-Acid- Coenzyme A Ligase (Butanoate), Mitochondrial | ATP + CoA + butyrate → AMP + butyryl-CoA + PPi | mitochondria | 6.2.1.2 | ACSM1 | 11470804, 3297476
Beta Oxidation of Long Chain Fatty Acid | CoA + H2O + NAD+ + 4,8-Dimethylnonanoyl Coenzyme A → acetyl-CoA + 3 H+ + NADH + 2,6-Dimethylheptanoyl Coenzyme A | mitochondria | 1.3.99.3 | ACADM | 9819701
Beta Oxidation of Long Chain Fatty Acid (Odd Chain) | 7 CoA + 7 FAD + 7 H2O + heptadecanoyl-CoA + 7 NAD+ → 7 acetyl-CoA + 7 FADH2 + 7 H+ + 7 NADH + propanoyl-CoA | mitochondria | 1.3.99.3 | ACADM | 2565344
Beta Oxidation of Fatty Acid | (6Z,9Z)-octadecadienoyl-CoA + 5 CoA + 3 FAD + 5 H2O + 5 NAD+ → 5 acetyl-CoA + 3 FADH2 + 5 H+ + 5 NADH + octanoyl-CoA | mitochondria | 4.2.1.74 | ACADM or ACADS | -
Beta Oxidation of Long Chain Fatty Acid | 5 CoA + gamma-linolenoyl-CoA + 5 H2O + 5 NAD+ + 2 O2 → 5 acetyl-CoA + 5 H+ + 2 H2O2 + 5 NADH + octanoyl-CoA | peroxisome | 4.2.1.74 | (ACAA1 and HSD17B4 and ACOX1) or (ACAA1 and EHHADH and ACOX1) | -
Acetyl Coenzyme A C-Acyltransferase | 3-oxo-all-cis-6,9,12,15,18-tetracosapentaenoyl-CoA + CoA + 2 H+ ⇌ acetyl-CoA + (7Z,10Z,13Z,16Z)-docosatetraenoyl-CoA | peroxisome | 2.3.1.16 | ACAA1 | 11734209
Beta Oxidation of Long Chain Fatty Acid | CoA + H2O + NAD+ + O2 + (7Z,10Z,13Z,16Z)-docosatetraenoyl-CoA → acetyl-CoA + arachidonyl-CoA + H+ + H2O2 + NADH | peroxisome | 4.2.1.74 | (ACAA1 and HSD17B4 and ACOX1) or (ACAA1 and EHHADH and ACOX1) | -
Palmitoyl Coenzyme A:L-Carnitine O-Palmitoyltransferase | arachidonyl-CoA + L-carnitine → CoA + arachidonyl-carnitine | peroxisome | 2.3.1.21 | CPT1A and CPT2 | 1735445, 1988962, 2355017, 6361812, 7892212
Peroxisomal Acyl Coenzyme A Thioesterase | H2O + (7Z,10Z,13Z,16Z)-docosatetraenoyl-CoA → CoA + H+ + adrenic acid | peroxisome | 4.1.1.65 | ACOT2 | 10944470
Fatty Acid Beta Oxidation (C8->C6), Peroxisomal | CoA + H2O + NAD+ + O2 + octanoyl-CoA → acetyl-CoA + H+ + H2O2 + hexanoyl-CoA + NADH | peroxisome | - | ACAA1 and EHHADH and HSD17B4 and ACOX1 | 11411544
Fatty Acid Beta Oxidation (C6->C4), Peroxisomal | CoA + H2O + hexanoyl-CoA + NAD+ + O2 → acetyl-CoA + butyryl-CoA + H+ + H2O2 + NADH | peroxisome | - | ACAA1 and EHHADH and HSD17B4 and ACOX1 | 11356164
Acylcoa Hydrolase, Peroxisome | H2O + hexanoyl-CoA ⇌ CoA + H+ + Hexanoate (N-C6:0) | peroxisome | - | - | -
Beta Oxidation of Long Chain Fatty Acid | CoA + eicosanoyl-CoA + FAD + H2O + NAD+ → acetyl-CoA + FADH2 + H+ + NADH + stearoyl-CoA | mitochondria | 4.2.1.74 | ACADM or ACADS | -
Beta Oxidation of Long Chain Fatty Acid | CoA + FAD + H2O + NAD+ + stearoyl-CoA → acetyl-CoA + FADH2 + H+ + NADH + palmitoyl-CoA | mitochondria | 1.3.99.3 | ACADM or ACADS | 2565344, 3035565
Beta Oxidation of Long Chain Fatty Acid | 7 CoA + 7 FAD + 7 H2O + 7 NAD+ + palmitoyl-CoA → 8 acetyl-CoA + 7 FADH2 + 7 H+ + 7 NADH | mitochondria | 1.3.99.3 | ACADM or ACADS | 2565344, 3035565
Beta Oxidation of Long Chain Fatty Acid | 4 CoA + 4 FAD + 4 H2O + 4 NAD+ + palmitoyl-CoA → 4 acetyl-CoA + 4 FADH2 + 4 H+ + 4 NADH + octanoyl-CoA | mitochondria | 4.2.1.74 | ACADM or ACADS | -
Palmitoyl Coenzyme A:Oxygen 2-Oxidoreductase | palmitoyl-CoA + ubiquinone → (2E)-hexadecenoyl-CoA + ubiquinol | mitochondria | 1.3.99.3 | ACADVL or ACOX3 or ACADL or ACADM or ACOX1 | 17603022, 1774065, 3597357, 6240978, 7876265
Fatty Acid Beta Oxidation (C16->C14), Mitochondrial | CoA + FAD + H2O + NAD+ + palmitoyl-CoA → acetyl-CoA + FADH2 + H+ + myristoyl-CoA + NADH | mitochondria | - | ACADVL and HADHA and HADHB | 20195903, 20490924
Beta Oxidation of Long Chain Fatty Acid | 6 CoA + 6 FAD + 6 H2O + myristoyl-CoA + 6 NAD+ → 7 acetyl-CoA + 6 FADH2 + 6 H+ + 6 NADH | mitochondria | 1.3.99.3 | ACADM or ACADS | 2565344
Trans-Tetradec-2-Enoyl Coenzyme A Reductase | myristoyl-CoA + NADP+ ⇌ (2E)-tetradecenoyl-CoA + H+ + NADPH | mitochondria | 1.3.1.38 | PECR or MECR | 12654921
Acyl-CoA Oxidase | myristoyl-CoA + ubiquinone → (2E)-tetradecenoyl-CoA + ubiquinol | mitochondria | 1.3.3.6 | ACOX3 or ACOX1 | 17603022, 1774065, 3597357, 6240978, 7876265
Fatty Acid Beta Oxidation (C14->C12), Mitochondrial | CoA + FAD + H2O + myristoyl-CoA + NAD+ → acetyl-CoA + FADH2 + H+ + lauroyl-CoA + NADH | mitochondria | - | ACADVL and HADHA and HADHB | 20195903, 20490924
Trans-Dodec-2-Enoyl Coenzyme A Reductase | lauroyl-CoA + NADP+ ⇌ (2E)-dodecenoyl-CoA + H+ + NADPH | mitochondria | 1.3.1.38 | PECR or MECR | 12654921
Acyl-CoA Oxidase | lauroyl-CoA + ubiquinone → (2E)-dodecenoyl-CoA + ubiquinol | mitochondria | 1.3.3.6 | ACOX3 or ACOX1 | 17603022, 1774065, 3597357, 6240978, 7876265

Subsystem: Fatty acid oxidation